1403338.3 (emmamglass/Bacterial_Pathogens_GENRE_Database): Starch and sucrose metabolism
Organism: Porphyromonas gingivalis A7A1-28
7 reactions and 11 genes.
The model file names no subsystems; reactions are grouped by the subsystem or pathway that their identifiers have in BiGG, VMH, KEGG or MetaCyc, so a group may be only a fragment of its pathway.
The model names genes by KEGG entries, such as pgt:PGTDC60_1884. These are probably homologs, not this organism's own genes.

1. Glycoside Hydrolase Family 77 Protein, Located In Cytosol (rxn34307_c), EC 2.4.1.25
   Maltose <=> D-Glucose + Amylose  (cytosol)
   Genes: pgt:PGTDC60_1884

2. 1,4-alpha-D-Glucan:orthophosphate alpha-D-glucosyltransferase (rxn31426_c), EC 2.4.1.1
   Glucose-1-phosphate + Amylose <=> Phosphate + Starch  (cytosol)
   Genes: pgt:PGTDC60_1884 or pgi:PG_0699 or ada:A5CPEGH6_13300

3. alpha-maltose 1-phosphate:(1->4)-alpha-D-glucan 4-alpha-D-maltosyltransferase (rxn16840_c), EC 2.4.99.16
   4-O-alpha-D-glucopyranosyl-1-O-phosphonato-alpha-D-glucopyranose <=> Phosphate + 2 Amylose  (cytosol)
   Genes: pbu:L21SP3_00798 or pgn:PGN_1044

4. beta-D-Glucose 1-phosphate 1,6-phosphomutase (rxn01967_c), EC 5.4.2.6
   beta-D-Glucose 1-phosphate <=> beta-D-Glucose 6-phosphate  (cytosol)
   Genes: pgi:PG_0349

5. UDP-glucose:glycogen 4-alpha-D-glucosyltransferase (rxn05800_c), EC 2.4.1.11, 2.4.1.12, 2.4.1.168
   UDP => UDP-glucose  (cytosol)
   Genes: hhi:HAH_5346 or spha:D3Y57_08720 or pgn:PGN_0428 or rho:RHOM_12305 or ada:A5CPEGH6_13300

6. maltose glucohydrolase (rxn32595_c), EC 3.2.1.20
   H2O + Maltose <=> 2 ALPHA-D-GLUCOSE  (cytosol)
   Genes: bvs:BARVI_12955

7. R06088 (rxn28256_c), EC 3.2.1.20, 3.2.1.26, 3.2.1.48
   H2O + Sucrose <=> FRUCTOSE + ALPHA-D-GLUCOSE  (cytosol)
   Genes: bvs:BARVI_12955

Genes: pgt:PGTDC60_1884, pgi:PG_0699, ada:A5CPEGH6_13300, pbu:L21SP3_00798, pgn:PGN_1044, pgi:PG_0349, hhi:HAH_5346, spha:D3Y57_08720, pgn:PGN_0428, rho:RHOM_12305, bvs:BARVI_12955